AGORA2 Streptococcus sanguinis SK72: Methionine and cysteine metabolism
Organism: Streptococcus sanguinis SK72
26 reactions and 40 genes.

reaction | equation | compartment | EC | gene rule | PMID
AHSERL3: O-Acetyl-L-homoserine acetate-lyase | O-Acetyl-L-homoserine + Reduced thioredoxin + thiosulfate(2-) ⇌ Acetate + H+ + L-homocysteine + Sulfite + Oxidized thioredoxin | cytosol | 2.5.1.49 | HMPREF9381_RS07995 or WP_002904204.1 | -
CYSS3r: cysteine synthase (Thiosulfate) | O-Acetyl-L-serine + Reduced thioredoxin + thiosulfate(2-) ⇌ Acetate + L-cysteine + H+ + Sulfite + Oxidized thioredoxin | cytosol | 2.5.1.47 | HMPREF9381_RS03345 | -
CYSDS: Cysteine Desulfhydrase | L-cysteine + H2O → Hydrogen sulfide + Ammonium + Pyruvate | cytosol | 4.4.1.1 | HMPREF9381_RS05470 or WP_002897333.1 | -
AHSERL2: O-acetylhomoserine (thiol)-lyase | O-Acetyl-L-homoserine + Hydrogen sulfide → Acetate + H+ + L-homocysteine | cytosol | 2.5.1.49 | 888809.3.689.peg | -
AHC: Adenosylhomocysteinase | S-Adenosyl-L-homocysteine + H2O ⇌ Adenosine + L-homocysteine | cytosol | 3.3.1.1 | HMPREF9381_RS09265 or WP_002905468.1 or WP_002903959.1 or WP_002903943.1 | -
CYSTS: Cystathionine Beta-Synthase | L-homocysteine + L-serine → L-cystathionine + H2O | cytosol | 4.2.1.22 | 888809.3.1630_5.peg | -
CYSTL: cystathionine b-lyase | L-cystathionine + H2O → L-homocysteine + Ammonium + Pyruvate | cytosol | 4.4.1.8 | 888809.3.1199_18.peg | -
HCYSMT: homocysteine S-methyltransferase | S-Adenosyl-L-methionine + L-homocysteine → S-Adenosyl-L-homocysteine + H+ + L-methionine | cytosol | 2.1.1.10 | 888809.3.914.peg | -
5MTHCYST: Methyltransferase | 5 Methyltetrahydropteroyltri L glutamate + S-Adenosyl-L-homocysteine + H+ ⇌ S-Adenosyl-L-methionine + Tetrahydropteroyltri L glutamate | cytosol | 2.1.1.- | HMPREF9381_RS10000 or HMPREF9381_RS07695 or WP_032913559.1 | -
AMTH3A3CPT: S-adenosyl-L-methionine:S-adenosyl-L-methionine 3-amino-3-carboxypropyltransferase | 3 S-Adenosyl-L-methionine ⇌ 3 5-Methylthioadenosine + 4 H+ + Nicotianamine | cytosol | - | HMPREF9381_RS03345 | -
AHCYSNS_r: S-adenosylhomocysteine nucleosidase reversible | S-Adenosyl-L-homocysteine + H2O ⇌ Adenine + S-Ribosyl-L-homocysteine | cytosol | 3.2.2.9 | HMPREF9381_RS04235 and HMPREF9381_RS04235 | -
RHCCE: S-ribosylhomocysteine cleavage enzyme | S-Ribosyl-L-homocysteine → 4,5-dihydroxy-2,3-pentanedione + L-homocysteine | cytosol | 4.4.1.21 | HMPREF9381_RS03275 or WP_002905191.1 | -
HCYSMT2: Homocysteine Methyltransferase | L-homocysteine + S-Methyl-L-methionine → H+ + 2 L-methionine | cytosol | 2.1.1.10 | HMPREF9381_RS06890 or WP_002904441.1 | -
METAT: Methionine Adenosyltransferase | ATP + H2O + L-methionine → S-Adenosyl-L-methionine + phosphate + Diphosphate | cytosol | 2.5.1.6 | HMPREF9381_RS04895 | -
METSOXR1r: L-methionine-S-oxide reductase, reversible | L-Methionine Sulfoxide + Reduced thioredoxin ⇌ H2O + L-methionine + Oxidized thioredoxin | cytosol | 1.8.4.13, 1.8.4.14 | HMPREF9381_RS06825 or HMPREF9381_RS10210 | -
MTHPTGHM: 5 methyltetrahydropteroyltriglutamate homocysteine S methyltransferase | 5 Methyltetrahydropteroyltri L glutamate + L-homocysteine → L-methionine + Tetrahydropteroyltri L glutamate | cytosol | 2.1.1.14 | 888809.3.273_18.peg or 888809.3.753_18.peg | -
SLBSL: 3-sulfolactate bisulfite-lyase | 3-Sulfolactate ⇌ H+ + Pyruvate + Sulfite | cytosol | - | HMPREF9381_RS07495 or WP_002896549.1 or WP_002904316.1 | -
SHSL1r: O-succinylhomoserine lyase reversible | L-cysteine + O-Succinyl-L-homoserine ⇌ L-cystathionine + H+ + Succinate | cytosol | 4.2.99.9 | WP_032913732.1 or WP_002905155.1 or HMPREF9381_RS03830 | -
CYSS: cysteine synthase | O-Acetyl-L-serine + Hydrogen sulfide → Acetate + L-cysteine + H+ | cytosol | 2.5.1.47 | 888809.3.1630_5.peg | -
METB1: O-Acetyl-L-homoserine succinate-lyase (adding cysteine) | O-Acetyl-L-homoserine + L-cysteine → Acetate + L-cystathionine + H+ | cytosol | 2.5.1.48 | 888809.3.1533.peg | -
SHSL2: O-succinylhomoserine lyase (H2S), irreversible | Hydrogen sulfide + O-Succinyl-L-homoserine → H+ + L-homocysteine + Succinate | cytosol | 4.2.99.9 | HMPREF9381_RS07995 | -
HSST: homoserine O-succinyltransferase | L-homoserine + Succinyl-CoA → CoA + O-Succinyl-L-homoserine | cytosol | 2.3.1.46 | 888809.3.1191.peg | -
SHSL4: O-succinylhomoserine lyase (elimination) | H2O + O-Succinyl-L-homoserine → 2-Oxobutanoate + H+ + Ammonium + Succinate | cytosol | - | WP_002905155.1 or WP_032913732.1 or HMPREF9381_RS03830 | -
MCLOR: 3-Mercaptolactate:NAD+ Oxidoreductase | 3-Mercaptolactate + NAD+ ⇌ H+ + 3-mercaptopyruvate + NADH | cytosol | 1.1.1.27 | DQM63_RS05915 [WP_002895436.1] or HMPREF9381_RS06390 | -
SERATi: Serine acetyltransferase (EC 2.3.1.30) | Acetyl-CoA + L-serine → O-Acetyl-L-serine + CoA | cytosol | 2.3.1.30 | 888809.3.1854_1.peg or 888809.3.1973_3.peg | -
r0060: L-Serine Ammonia-Lyase Ec:4.3.1.17 | L-serine → Ammonium + Pyruvate | cytosol | 4.3.1.17 | HMPREF9381_RS00850 and HMPREF9381_RS00855 | -

Genes: HMPREF9381_RS10000, HMPREF9381_RS07695, WP_032913559.1, HMPREF9381_RS09265, WP_002905468.1, WP_002903959.1, WP_002903943.1, HMPREF9381_RS04235, 888809.3.689.peg, HMPREF9381_RS07995, WP_002904204.1, HMPREF9381_RS03345, HMPREF9381_RS05470, WP_002897333.1, 888809.3.1630_5.peg, 888809.3.1199_18.peg, 888809.3.914.peg, HMPREF9381_RS06890, WP_002904441.1, 888809.3.1191.peg, DQM63_RS05915, HMPREF9381_RS06390, HMPREF9381_RS04895, 888809.3.1533.peg, HMPREF9381_RS06825, HMPREF9381_RS10210, 888809.3.273_18.peg, 888809.3.753_18.peg, HMPREF9381_RS03275, WP_002905191.1, 888809.3.1854_1.peg, 888809.3.1973_3.peg, WP_032913732.1, WP_002905155.1, HMPREF9381_RS03830, HMPREF9381_RS07495, WP_002896549.1, WP_002904316.1, HMPREF9381_RS00850, HMPREF9381_RS00855